KB1 (AGStecher/OMM12-Resource): 2'-deoxy-alpha-D-ribose 1-phosphate degradation
Organism: Enterococcus faecalis
6 reactions and 4 genes.

1. D-Ribose 1,5-phosphomutase, EC 5.4.2.7, 2.7.5.6
   Ribose 1-phosphate <=> ribose-5-phosphate  (cytosol)
   Genes: QQR11020_1 or QQR12688_1

2. butanal:NAD+ oxidoreductase (CoA-acylating), EC 1.2.1.10
   NAD + CoA + Butanal <=> H+ + NADH + Butyryl-CoA  (cytosol)
   Genes: QQR11613_1

3. 2-Deoxy-D-ribose 1-phosphate 1,5-phosphomutase, EC 5.4.2.7, 2.7.5.6
   deoxyribose-1-phosphate <=> deoxyribose-5-phosphate  (cytosol)
   Genes: QQR11020_1

4. 2-deoxy-D-ribose-5-phosphate acetaldehyde-lyase (D-glyceraldehyde-3-phosphate-forming), EC 4.1.2.4
   deoxyribose-5-phosphate <=> Acetaldehyde + Glyceraldehyde3-phosphate  (cytosol)
   Genes: QQR11013_1

5. acetaldehyde:NAD+ oxidoreductase (CoA-acetylating), EC 1.2.1.10
   NAD + CoA + Acetaldehyde <=> H+ + NADH + Acetyl-CoA  (cytosol)
   Genes: QQR11613_1

6. D-Ribose 1,5-phosphomutase, EC 5.4.2.7, 2.7.5.6
   Ribose 1-phosphate <=> alpha-D-Ribose 5-phosphate  (cytosol)
   Genes: QQR11020_1 or QQR12688_1